Amino sugar and nucleotide sugar metabolism in Lacticaseibacillus thailandensis DSM 22698 = JCM 13996
Subsystem of Lactobacillus thailandensis DSM 22698 = JCM 13996 (Tjmoutinho/Lactobacillus), a genome-scale metabolic model of Lacticaseibacillus thailandensis DSM 22698 = JCM 13996. It holds 12 reactions and 14 genes.
The model file names no subsystems; reactions are grouped by the subsystem or pathway that their identifiers have in BiGG, VMH, KEGG or MetaCyc, so a group may be only a fragment of its pathway.

reaction | equation | compartment | EC | gene rule | PMID
ATP:L-arabinose 1-phosphotransferase | ATP + L-Arabinose ⇌ ADP + H+ + beta-L-Arabinose 1-phosphate | cytosol | 2.7.1.46 | 1423810_._3_._peg_._1456 | -
N-Acetyl-D-glucosamine 1-phosphate 1,6-phosphomutase | N-Acetyl-D-glucosamine 6-phosphate ⇌ N-Acetyl-D-glucosamine1-phosphate | cytosol | 5.4.2.3 | 1423810_._3_._peg_._2280 | -
UTP:N-acetyl-alpha-D-glucosamine-1-phosphate uridylyltransferase | UTP + N-Acetyl-D-glucosamine1-phosphate ⇌ PPi + UDP-N-acetylglucosamine | cytosol | 2.7.7.23 | 1423810_._3_._peg_._1328 and 1423810_._3_._peg_._1328 | -
UDP-N-acetyl-D-glucosamine 4-epimerase | UDP-N-acetylglucosamine ⇌ UDP-N-acetyl-D-galactosamine | cytosol | 5.1.3.2, 5.1.3.7 | 1423810_._3_._peg_._140 or 1423810_._3_._peg_._2519 | -
Phosphoenolpyruvate:UDP-N-acetyl-D-glucosamine 1-carboxyvinyl-transferase | UDP-N-acetylglucosamine + Phosphoenolpyruvate ⇌ Phosphate + UDP-N-acetylglucosamine enolpyruvate | cytosol | 2.5.1.7 | 1423810_._3_._peg_._1340 or 1423810_._3_._peg_._1341 or 1423810_._3_._peg_._1342 | -
UDP-N-acetylmuramate:NADP+ oxidoreductase | NADP + UDP-MurNAc ⇌ NADPH + H+ + UDP-N-acetylglucosamine enolpyruvate | cytosol | 1.1.1.158, 1.3.1.98 | 1423810_._3_._peg_._2575 or 1423810_._3_._peg_._2576 | -
UDP-N-acetyl-D-glucosamine 2-epimerase | UDP-N-acetylglucosamine → UDP-N-acetyl-D-mannosamine | cytosol | 5.1.3.14 | - | -
N-Acetyl-D-glucosamine 6-phosphate 2-epimerase | N-Acetyl-D-glucosamine 6-phosphate ⇌ N-Acetylmannosamine 6-phosphate | cytosol | 5.1.3.9 | 1423810_._3_._peg_._2035 | -
Acetyl-CoA:D-glucosamine-1-phosphate N-acetyltransferase | Acetyl-CoA + D-Glucosamine1-phosphate → CoA + H+ + N-Acetyl-D-glucosamine1-phosphate | cytosol | 2.3.1.157 | 1423810_._3_._peg_._1328 and 1423810_._3_._peg_._1328 | -
ATP:D-galacturonate 1-phosphotransferase | ATP + D-Galacturonate ⇌ ADP + H+ + D-Galacturonate 1-phosphate | cytosol | 2.7.1.44 | 1423810_._3_._peg_._840 | -
D-Glucosamine 1-phosphate 1,6-phosphomutase | D-Glucosamine1-phosphate ⇌ D-Glucosamine phosphate | cytosol | 5.4.2.10 | 1423810_._3_._peg_._923 | -
D-glucosamine-6-phosphate aminohydrolase (ketol isomerizing) | H2O + D-Glucosamine phosphate → NH3 + D-fructose-6-phosphate | cytosol | 3.5.99.6 | 1423810_._3_._peg_._2313 | -